Glycerophospholipid metabolism in Escherichia coli KTE131 (part 1 of 2)
Subsystem of AGORA2 Escherichia coli KTE131, a genome-scale metabolic model of Escherichia coli KTE131, version 2.01. It holds 204 reactions and 78 genes.

1. 2-Acyl-1-(1-alkenyl)-sn-glycero-3-phosphate hydrolase
   2-Acyl-1-(1-Alkenyl)-Sn-Glycero-3-Phosphate + Water <-> 1-Alkenyl-2-acylglycerol + 2 proton + hydrogenphosphate  (cytosol)
   Genes: WP_001298457.1

2. CDPcholine:1-alkenyl-2-acylglycerol cholinephosphotransferase
   1-Alkenyl-2-acylglycerol + CDPcholine <-> Choline plasmalogen + CMP + proton  (cytosol)
   Genes: WP_001296197.1

3. Acetyl-CoA:1-alkyl-sn-glycero-3-phosphate 2-O-acetyltransferase
   1-alkyl-sn-glycerol 3-phosphate(1-) + Acetyl-CoA + proton <-> 2-Acetyl-1-alkyl-sn-glycero-3-phosphate + Coenzyme A  (cytosol)
   Genes: WP_000989445.1 or WIU_RS14665

4. 14-methyl-hexa-decanoyl-ACP[acyl-carrier-protein] transferase, EC 2.3.1.180
   14-methyl-hexa-decanoyl-ACP + Coenzyme A <-> acyl carrier protein + fa12coa,Anteiso-C17:0 CoA Anteisoheptadecanoyl-CoA  (cytosol)
   Genes: WIU_RS17565 or WIU_RS13290
   MetaNetX MNXR53361

5. 2-methylbutanoyl-CoA[acyl-carrier-protein] transferase, EC 2.3.1.180
   2-methylbutanoyl-CoA(4-) + acyl carrier protein <-> 2-methylbutanoyl-ACP,2-methylbutyryl-ACP + Coenzyme A  (cytosol)
   Genes: WIU_RS13290 or WIU_RS17565
   MetaNetX MNXR53357

6. 12-methyl-tetra-decanoyl-ACP[acyl-carrier-protein] transferase, EC 2.3.1.180
   12-methyl-tetra-decanoyl-ACP + Coenzyme A <-> acyl carrier protein + fa4coa,Anteiso-C15:0 CoA Anteisopentadecanoyl-CoA  (cytosol)
   Genes: WIU_RS17565 or WIU_RS13290
   MetaNetX MNXR53360

7. 2-methylpropionyl-CoA[acyl-carrier-protein] transferase, EC 2.3.1.180
   acyl carrier protein + isobutyryl-CoA(4-) <-> 2-methylpropionyl-ACP,isobutyryl-ACP + Coenzyme A  (cytosol)
   Genes: WIU_RS17565 or WIU_RS13290
   MetaNetX MNXR53359

8. 14-methyl-pentadecanoyl-ACP[acyl-carrier-protein] transferase, EC 2.3.1.180
   14-methyl-pentadecanoyl-ACP + Coenzyme A <-> acyl carrier protein + fa6coa,Iso-C16:0 CoA Isohexadecanoyl-CoA  (cytosol)
   Genes: WIU_RS13290 or WIU_RS17565
   MetaNetX MNXR53365

9. 15-methyl-hexa-decanoyl-ACP[acyl-carrier-protein] transferase, EC 2.3.1.180
   15-methyl-hexa-decanoyl-ACP + Coenzyme A <-> acyl carrier protein + fa11coa, Iso-C17:0 CoA Isoheptadecanoyl-CoA  (cytosol)
   Genes: WIU_RS17565 or WIU_RS13290
   MetaNetX MNXR53363

10. 13-methyl-tetra-decanoyl-ACP[acyl-carrier-protein] transferase, EC 2.3.1.180
   13-methyl-tetra-decanoyl-ACP + Coenzyme A <-> acyl carrier protein + fa3coa,Iso-C15:0 CoA Isopentadecanoyl-CoA  (cytosol)
   Genes: WIU_RS13290 or WIU_RS17565
   MetaNetX MNXR53362

11. 12-methyl-tridecanoyl-ACP[acyl-carrier-protein] transferase, EC 2.3.1.180
   12-methyl-tridecanoyl-ACP + Coenzyme A <-> acyl carrier protein + fa1coa,Iso-C14:0 CoA Isotetradecanoyl-CoA  (cytosol)
   Genes: WIU_RS13290 or WIU_RS17565
   MetaNetX MNXR53364

12. 3-methylbutanoyl-CoA[acyl-carrier-protein] transferase, EC 2.3.1.180
   acyl carrier protein + Isovaleryl-CoA <-> 3-methylbutanoyl-ACP,isovaleryl-ACP + Coenzyme A  (cytosol)
   Genes: WIU_RS17565 or WIU_RS13290
   MetaNetX MNXR53358

13. hexadecanoyl-ACP[acyl-carrier-protein] transferase, EC 2.3.1.180
   Coenzyme A + Palmitoyl-ACP (n-C16:0ACP) <-> acyl carrier protein + Palmitoyl-CoA (n-C16:0CoA)  (cytosol)
   Genes: WIU_RS17565 or WIU_RS13290
   MetaNetX MNXR78083

14. stearyl-ACP[acyl-carrier-protein] transferase, EC 2.3.1.180
   Coenzyme A + Octadecanoyl-ACP (n-C18:0ACP) <-> acyl carrier protein + Stearoyl-CoA (n-C18:0CoA)  (cytosol)
   Genes: WIU_RS17565 or WIU_RS13290
   MetaNetX MNXR53368

15. tetradecanoyl-ACP[acyl-carrier-protein] transferase, EC 2.3.1.180
   Coenzyme A + Myristoyl-ACP (n-C14:0ACP) <-> acyl carrier protein + Tetradecanoyl-CoA (n-C14:0CoA)  (cytosol)
   Genes: WIU_RS13290 or WIU_RS17565
   MetaNetX MNXR53366

16. myristoyl-1-acylglycerol-3-phosphate O-acyltransferase, EC 2.3.1.51
   1-tetradecanoyl-sn-glycerol 3-phosphate + Tetradecanoyl-CoA (n-C14:0CoA) -> Coenzyme A + 1,2-ditetradecanoyl-sn-glycerol 3-phosphate  (cytosol)
   Genes: WP_000965712.1 or WIU_RS07980
   MetaNetX MNXR94333

17. CDP-diacylglycerol synthetase (n-C14:0), EC 2.7.7.41
   CTP + proton + 1,2-ditetradecanoyl-sn-glycerol 3-phosphate -> CDP-1,2-ditetradecanoylglycerol + Diphosphate  (cytosol)
   Genes: WP_000922441.1 or WIU_RS16040 or WIU_RS21905
   MetaNetX MNXR82152

18. CDP-Diacylglycerol pyrophostatase (n-C14:0), EC 3.6.1.26
   CDP-1,2-ditetradecanoylglycerol + Water -> CMP + 2 proton + 1,2-ditetradecanoyl-sn-glycerol 3-phosphate  (cytosol)
   Genes: WIU_RS03375 or WP_001298413.1
   MetaNetX MNXR81884

19. Phosphatidylglycerol synthase (n-C14:0), EC 2.7.8.5
   CDP-1,2-ditetradecanoylglycerol + Glycerol 3-phosphate -> CMP + proton + Phosphatidylglycerophosphate (ditetradecanoyl, n-C14:0)  (cytosol)
   Genes: WIU_RS16045 or WP_001160187.1 or WIU_RS13890
   MetaNetX MNXR69693

20. phosphatidylglycerol phosphate phosphatase (n-C14:0), EC 3.1.3.27
   Water + Phosphatidylglycerophosphate (ditetradecanoyl, n-C14:0) -> Phosphatidylglycerol (ditetradecanoyl, n-C14:0) + hydrogenphosphate  (cytosol)
   Genes: (WP_000154049.1 or WIU_RS20620) or (WP_001256548.1 or WIU_RS16445)
   MetaNetX MNXR94243

21. myristoyl-cardiolipin synthase, EC 2.7.8.-
   2 Phosphatidylglycerol (ditetradecanoyl, n-C14:0) <-> cardiolipin (tetratetradecanoyl, n-C14:0) + Glycerol  (cytosol)
   Genes: WIU_RS18925 or WIU_RS16605
   MetaNetX MNXR94338

22. palmitoyl-cardiolipin synthase, EC 2.7.8.-
   2 Phosphatidylglycerol (dihexadecanoyl, n-C16:0) <-> cardiolipin (tetrahexadecanoyl, n-C16:0) + Glycerol  (cytosol)
   Genes: WIU_RS16605 or WIU_RS18925
   MetaNetX MNXR80553

23. stearoyl-cardiolipin synthase, EC 2.7.8.-
   2 Phosphatidylglycerol (dioctadecanoyl, n-C18:0) <-> cardiolipin (tetraoctadecanoyl, n-C18:0) + Glycerol  (cytosol)
   Genes: WIU_RS16605 or WIU_RS18925
   MetaNetX MNXR80555

24. anteisopentadecanoyl-cardiolipin synthase, EC 2.7.8.-
   2 Phosphatidylglycerol (12-methyl-tetradecanoyl, anteiso-C15) <-> cardiolipin (12-methyl-tetradecanoyl, anteiso-C15) + Glycerol  (cytosol)
   Genes: WIU_RS18925 or WIU_RS16605
   MetaNetX MNXR80560

25. anteisoheptadecanoyl-cardiolipin synthase, EC 2.7.8.-
   2 Phosphatidylglycerol (14-methyl-hexadecanoyl, anteiso-C17) <-> cardiolipin (14-methyl-hexadecanoyl, anteiso-C17) + Glycerol  (cytosol)
   Genes: WIU_RS18925 or WIU_RS16605
   MetaNetX MNXR80557

26. isotetradecanoyl-cardiolipin synthase, EC 2.7.8.-
   2 Phosphatidylglycerol (12-methyltridecanoyl, iso-C14) <-> cardiolipin (12-methyl-tridecanoyl, iso-C14) + Glycerol  (cytosol)
   Genes: WIU_RS16605 or WIU_RS18925
   MetaNetX MNXR80558

27. isopentadecanoyl-cardiolipin synthase, EC 2.7.8.-
   2 Phosphatidylglycerol (13-methyltetradecanoyl, iso-C15) <-> cardiolipin (13-methyl-tetradecanoyl, iso-C15) + Glycerol  (cytosol)
   Genes: WIU_RS18925 or WIU_RS16605
   MetaNetX MNXR80559

28. isohexadecanoyl-cardiolipin synthase, EC 2.7.8.-
   2 Phosphatidylglycerol (14-methylpentadecanoyl, iso-C16) <-> cardiolipin (14-methyl-pentadecanoyl, iso-C16) + Glycerol  (cytosol)
   Genes: WIU_RS16605 or WIU_RS18925
   MetaNetX MNXR80561

29. isoheptadecanoyl-cardiolipin synthase, EC 2.7.8.-
   2 Phosphatidylglycerol (15-methyl-hexadecanoyl, iso-C17) <-> cardiolipin (15-methyl-hexadecanoyl, iso-C17) + Glycerol  (cytosol)
   Genes: WIU_RS16605 or WIU_RS18925
   MetaNetX MNXR80556

30. Glycerol dehydrogenase, EC 1.1.1.6
   Glycerol + Nicotinamide adenine dinucleotide -> glycerone + proton + Nicotinamide adenine dinucleotide - reduced  (cytosol)
   Genes: (WIU_RS03220 or WIU_RS19880 or WP_000374004.1) or (WIU_RS03220 or WIU_RS19880 or WP_000374004.1)
   MetaNetX MNXR69172

31. Glycerol Kinase, EC 2.7.1.30
   ATP + Glycerol -> ADP + Glycerol 3-phosphate + proton  (cytosol)
   Genes: WIU_RS03335 or WP_000136788.1
   Rhea 21647; KEGG R00847; MetaNetX MNXR100348

32. glycerol-3-phosphate acyltransferase (C12:0), EC 2.3.1.15
   Dodecanoyl-ACP (n-C12:0ACP) + Glycerol 3-phosphate -> 1-acyl-sn-glycerol 3-phosphate(2-) + acyl carrier protein  (cytosol)
   Genes: (WIU_RS02725 or WP_001272796.1) or (WIU_RS17575 and WIU_RS07720)
   MetaNetX MNXR55513

33. 1-tetradecanoyl-sn-glycerol 3-phosphate O-acyltransferase (n-C12:0), EC 2.3.1.51
   1-acyl-sn-glycerol 3-phosphate(2-) + Dodecanoyl-ACP (n-C12:0ACP) -> acyl carrier protein + 1,2-didodecanoyl-sn-glycerol 3-phosphate  (cytosol)
   Genes: WP_000965712.1 or WIU_RS07980
   MetaNetX MNXR68311

34. CDP-diacylglycerol synthetase (n-C12:0), EC 2.7.7.41
   CTP + proton + 1,2-didodecanoyl-sn-glycerol 3-phosphate -> CDP-1,2-didodecanoylglycerol + Diphosphate  (cytosol)
   Genes: WIU_RS21905 or WIU_RS16040 or WP_000922441.1
   MetaNetX MNXR68647

35. CDP-Diacylglycerol pyrophostatase (n-C12:0), EC 3.6.1.26
   CDP-1,2-didodecanoylglycerol + Water -> CMP + 2 proton + 1,2-didodecanoyl-sn-glycerol 3-phosphate  (cytosol)
   Genes: WP_001298413.1 or WIU_RS03375
   MetaNetX MNXR68488

36. Phosphatidylglycerol synthase (n-C12:0), EC 2.7.8.5
   CDP-1,2-didodecanoylglycerol + Glycerol 3-phosphate -> CMP + proton + Phosphatidylglycerophosphate (didodecanoyl, n-C12:0)  (cytosol)
   Genes: WP_001160187.1 or WIU_RS13890 or WIU_RS16045
   MetaNetX MNXR69692

37. phosphatidylglycerol phosphate phosphatase (n-C14:0), EC 3.1.3.27
   Water + Phosphatidylglycerophosphate (didodecanoyl, n-C12:0) -> Phosphatidylglycerol (didodecanoyl, n-C12:0) + hydrogenphosphate  (cytosol)
   Genes: (WP_000154049.1 or WIU_RS20620) or (WP_001256548.1 or WIU_RS16445)
   MetaNetX MNXR69680

38. Phosphatidylserine syntase (n-C12:0), EC 2.7.8.8
   CDP-1,2-didodecanoylglycerol + L-serine -> CMP + proton + phosphatidylserine (didodecanoyl, n-C12:0)  (cytosol)
   Genes: WIU_RS10170
   MetaNetX MNXR69812

39. Phosphatidylserine decarboxylase (n-C12:0), EC 4.1.1.65
   proton + phosphatidylserine (didodecanoyl, n-C12:0) -> Carbon dioxide + phosphatidylethanolamine (didodecanoyl, n-C12:0)  (cytosol)
   Genes: WIU_RS02055
   MetaNetX MNXR84034

40. Lysophospholipase L1 (2-acylglycerophosphotidate, n-C12:0), EC 3.1.1.5
   1-acyl-sn-glycerol 3-phosphate(2-) + Water -> laurate + Glycerol 3-phosphate + proton  (cytosol)
   Genes: WIU_RS03895 or WP_000487654.1
   MetaNetX MNXR3269

41. glycerol-3-phosphate acyltransferase (C14:0), EC 2.3.1.15
   Glycerol 3-phosphate + Myristoyl-ACP (n-C14:0ACP) -> 1-tetradecanoyl-sn-glycerol 3-phosphate + acyl carrier protein  (cytosol)
   Genes: (WIU_RS02725 or WP_001272796.1) or (WIU_RS17575 and WIU_RS07720)
   MetaNetX MNXR69065

42. 1-tetradecanoyl-sn-glycerol 3-phosphate O-acyltransferase (n-C14:0), EC 2.3.1.51
   1-tetradecanoyl-sn-glycerol 3-phosphate + Myristoyl-ACP (n-C14:0ACP) -> acyl carrier protein + 1,2-ditetradecanoyl-sn-glycerol 3-phosphate  (cytosol)
   Genes: WP_000965712.1 or WIU_RS07980
   MetaNetX MNXR81582

43. Lysophospholipase L1 (2-acylglycerophosphotidate, n-C14:0), EC 3.1.1.5
   1-tetradecanoyl-sn-glycerol 3-phosphate + Water -> Glycerol 3-phosphate + proton + tetradecanoate (n-C14:0)  (cytosol)
   Genes: WP_000487654.1 or WIU_RS03895
   MetaNetX MNXR3270

44. glycerol-3-phosphate acyltransferase (C14:1), EC 2.3.1.15
   Glycerol 3-phosphate + cis-tetradec-7-enoyl-[acyl-carrier protein] (n-C14:1) -> 1-tetradec-7-enoyl-sn-glycerol 3-phosphate + acyl carrier protein  (cytosol)
   Genes: (WIU_RS02725 or WP_001272796.1) or (WIU_RS17575 and WIU_RS07720)
   MetaNetX MNXR69066

45. 1-tetradec-7-enoyl-sn-glycerol 3-phosphate O-acyltransferase (n-C14:1), EC 2.3.1.51
   1-tetradec-7-enoyl-sn-glycerol 3-phosphate + cis-tetradec-7-enoyl-[acyl-carrier protein] (n-C14:1) -> acyl carrier protein + 1,2-ditetradec-7-enoyl-sn-glycerol 3-phosphate  (cytosol)
   Genes: WP_000965712.1 or WIU_RS07980
   MetaNetX MNXR68313

46. CDP-diacylglycerol synthetase (n-C14:1), EC 2.7.7.41
   CTP + proton + 1,2-ditetradec-7-enoyl-sn-glycerol 3-phosphate -> CDP-1,2-ditetradec-7-enoylglycerol + Diphosphate  (cytosol)
   Genes: WP_000922441.1 or WIU_RS16040 or WIU_RS21905
   MetaNetX MNXR68649

47. CDP-Diacylglycerol pyrophostatase (n-C14:1), EC 3.6.1.26
   CDP-1,2-ditetradec-7-enoylglycerol + Water -> CMP + 2 proton + 1,2-ditetradec-7-enoyl-sn-glycerol 3-phosphate  (cytosol)
   Genes: WIU_RS03375 or WP_001298413.1
   MetaNetX MNXR68490

48. Phosphatidylglycerol synthase (n-C14:1), EC 2.7.8.5
   CDP-1,2-ditetradec-7-enoylglycerol + Glycerol 3-phosphate -> CMP + proton + Phosphatidylglycerophosphate (ditetradec-7-enoyl, n-C14:1)  (cytosol)
   Genes: WIU_RS16045 or WP_001160187.1 or WIU_RS13890
   MetaNetX MNXR69694

49. phosphatidylglycerol phosphate phosphatase (n-C14:1), EC 3.1.3.27
   Water + Phosphatidylglycerophosphate (ditetradec-7-enoyl, n-C14:1) -> Phosphatidylglycerol (ditetradec-7-enoyl, n-C14:1) + hydrogenphosphate  (cytosol)
   Genes: (WIU_RS20620 or WP_000154049.1) or (WIU_RS16445 or WP_001256548.1)
   MetaNetX MNXR94244

50. Phosphatidylserine syntase (n-C14:1), EC 2.7.8.8
   CDP-1,2-ditetradec-7-enoylglycerol + L-serine -> CMP + proton + phosphatidylserine (ditetradec-7-enoyl, n-C14:1)  (cytosol)
   Genes: WIU_RS10170
   MetaNetX MNXR69814

51. Phosphatidylserine decarboxylase (n-C14:1), EC 4.1.1.65
   proton + phosphatidylserine (ditetradec-7-enoyl, n-C14:1) -> Carbon dioxide + phosphatidylethanolamine (ditetradec-7-enoyl, n-C14:1)  (cytosol)
   Genes: WIU_RS02055
   MetaNetX MNXR94266

52. Lysophospholipase L1 (2-acylglycerophosphotidate, n-C14:1), EC 3.1.1.5
   1-tetradec-7-enoyl-sn-glycerol 3-phosphate + Water -> Glycerol 3-phosphate + proton + tetradecenoate (n-C14:1)  (cytosol)
   Genes: WP_000487654.1 or WIU_RS03895
   MetaNetX MNXR69333

53. glycerol-3-phosphate acyltransferase (C16:0), EC 2.3.1.15
   Glycerol 3-phosphate + Palmitoyl-ACP (n-C16:0ACP) -> 1-hexadecanoyl-sn-glycerol 3-phosphate + acyl carrier protein  (cytosol)
   Genes: (WIU_RS02725 or WP_001272796.1) or (WIU_RS07720 and WIU_RS17575)
   MetaNetX MNXR69067

54. palmitoyl-1-acylglycerol-3-phosphate O-acyltransferase, EC 2.3.1.51
   1-hexadecanoyl-sn-glycerol 3-phosphate + Palmitoyl-CoA (n-C16:0CoA) -> Coenzyme A + 1,2-dihexadecanoyl-sn-glycerol 3-phosphate  (cytosol)
   Genes: WP_000965712.1 or WIU_RS07980
   MetaNetX MNXR94332

55. CDP-diacylglycerol synthetase (n-C16:0), EC 2.7.7.41
   CTP + proton + 1,2-dihexadecanoyl-sn-glycerol 3-phosphate -> CDP-1,2-dihexadecanoylglycerol + Diphosphate  (cytosol)
   Genes: WP_000922441.1 or WIU_RS16040 or WIU_RS21905
   MetaNetX MNXR82153

56. CDP-Diacylglycerol pyrophostatase (n-C16:0), EC 3.6.1.26
   CDP-1,2-dihexadecanoylglycerol + Water -> CMP + 2 proton + 1,2-dihexadecanoyl-sn-glycerol 3-phosphate  (cytosol)
   Genes: WP_001298413.1 or WIU_RS03375
   MetaNetX MNXR81885

57. Phosphatidylglycerol synthase (n-C16:0), EC 2.7.8.5
   CDP-1,2-dihexadecanoylglycerol + Glycerol 3-phosphate -> CMP + proton + Phosphatidylglycerophosphate (dihexadecanoyl, n-C16:0)  (cytosol)
   Genes: WIU_RS16045 or WIU_RS13890 or WP_001160187.1
   MetaNetX MNXR69695

58. phosphatidylglycerol phosphate phosphatase (n-C16:0), EC 3.1.3.27
   Water + Phosphatidylglycerophosphate (dihexadecanoyl, n-C16:0) -> Phosphatidylglycerol (dihexadecanoyl, n-C16:0) + hydrogenphosphate  (cytosol)
   Genes: (WIU_RS20620 or WP_000154049.1) or (WIU_RS16445 or WP_001256548.1)
   MetaNetX MNXR69683

59. Phosphatidylserine syntase (n-C16:0), EC 2.7.8.8
   CDP-1,2-dihexadecanoylglycerol + L-serine -> CMP + proton + phosphatidylserine (dihexadecanoyl, n-C16:0)  (cytosol)
   Genes: WIU_RS10170
   MetaNetX MNXR69815

60. Phosphatidylserine decarboxylase (n-C16:0), EC 4.1.1.65
   proton + phosphatidylserine (dihexadecanoyl, n-C16:0) -> Carbon dioxide + phosphatidylethanolamine (dihexadecanoyl, n-C16:0)  (cytosol)
   Genes: WIU_RS02055
   MetaNetX MNXR69804

61. 1-hexadecanoyl-sn-glycerol 3-phosphate O-acyltransferase (n-C16:0), EC 2.3.1.51
   1-hexadecanoyl-sn-glycerol 3-phosphate + Palmitoyl-ACP (n-C16:0ACP) -> acyl carrier protein + 1,2-dihexadecanoyl-sn-glycerol 3-phosphate  (cytosol)
   Genes: WIU_RS07980 or WP_000965712.1
   MetaNetX MNXR81583

62. Lysophospholipase L1 (2-acylglycerophosphotidate, n-C16:0), EC 3.1.1.5
   1-hexadecanoyl-sn-glycerol 3-phosphate + Water -> Glycerol 3-phosphate + proton + Hexadecanoate (n-C16:0)  (cytosol)
   Genes: WIU_RS03895 or WP_000487654.1
   MetaNetX MNXR69334

63. glycerol-3-phosphate acyltransferase (C16:1), EC 2.3.1.15
   Glycerol 3-phosphate + cis-hexadec-9-enoyl-[acyl-carrier protein] (n-C16:1) -> 1-hexadec-9-enoyl-sn-glycerol 3-phosphate + acyl carrier protein  (cytosol)
   Genes: (WIU_RS02725 or WP_001272796.1) or (WIU_RS17575 and WIU_RS07720)
   MetaNetX MNXR82925

64. 1-hexadec-7-enoyl-sn-glycerol 3-phosphate O-acyltransferase (n-C16:1), EC 2.3.1.51
   1-hexadec-9-enoyl-sn-glycerol 3-phosphate + cis-hexadec-9-enoyl-[acyl-carrier protein] (n-C16:1) -> acyl carrier protein + 1,2-dihexadec-9-enoyl-sn-glycerol 3-phosphate  (cytosol)
   Genes: WP_000965712.1 or WIU_RS07980
   MetaNetX MNXR81585

65. CDP-diacylglycerol synthetase (n-C16:1), EC 2.7.7.41
   CTP + proton + 1,2-dihexadec-9-enoyl-sn-glycerol 3-phosphate -> CDP-1,2-dihexadec-9-enoylglycerol + Diphosphate  (cytosol)
   Genes: WP_000922441.1 or WIU_RS16040 or WIU_RS21905
   MetaNetX MNXR68652

66. CDP-Diacylglycerol pyrophostatase (n-C16:1), EC 3.6.1.26
   CDP-1,2-dihexadec-9-enoylglycerol + Water -> CMP + 2 proton + 1,2-dihexadec-9-enoyl-sn-glycerol 3-phosphate  (cytosol)
   Genes: WIU_RS03375 or WP_001298413.1
   MetaNetX MNXR68493

67. Phosphatidylglycerol synthase (n-C16:1), EC 2.7.8.5
   CDP-1,2-dihexadec-9-enoylglycerol + Glycerol 3-phosphate -> CMP + proton + Phosphatidylglycerophosphate (dihexadec-9-enoyl, n-C16:1)  (cytosol)
   Genes: WIU_RS13890 or WP_001160187.1 or WIU_RS16045
   MetaNetX MNXR69697

68. phosphatidylglycerol phosphate phosphatase (n-C16:1), EC 3.1.3.27
   Water + Phosphatidylglycerophosphate (dihexadec-9-enoyl, n-C16:1) -> Phosphatidylglycerol (dihexadec-9-enoyl, n-C16:1) + hydrogenphosphate  (cytosol)
   Genes: (WIU_RS20620 or WP_000154049.1) or (WP_001256548.1 or WIU_RS16445)
   MetaNetX MNXR69685

69. Phosphatidylserine syntase (n-C16:1), EC 2.7.8.8
   CDP-1,2-dihexadec-9-enoylglycerol + L-serine -> CMP + proton + phosphatidylserine (dihexadec-9-enoyl, n-C16:1)  (cytosol)
   Genes: WIU_RS10170
   MetaNetX MNXR69816

70. Phosphatidylserine decarboxylase (n-C16:1), EC 4.1.1.65
   proton + phosphatidylserine (dihexadec-9-enoyl, n-C16:1) -> Carbon dioxide + phosphatidylethanolamine (dihexadec-9enoyl, n-C16:1)  (cytosol)
   Genes: WIU_RS02055
   MetaNetX MNXR84036

71. Lysophospholipase L1 (2-acylglycerophosphotidate, n-C16:1), EC 3.1.1.5
   1-hexadec-9-enoyl-sn-glycerol 3-phosphate + Water -> Glycerol 3-phosphate + proton + Hexadecenoate (n-C16:1)  (cytosol)
   Genes: WP_000487654.1 or WIU_RS03895
   MetaNetX MNXR80380

72. glycerol-3-phosphate acyltransferase (C18:0), EC 2.3.1.15
   Glycerol 3-phosphate + Octadecanoyl-ACP (n-C18:0ACP) -> 1-octadecanoyl-sn-glycerol 3-phosphate + acyl carrier protein  (cytosol)
   Genes: (WP_001272796.1 or WIU_RS02725) or (WIU_RS17575 and WIU_RS07720)
   MetaNetX MNXR82926

73. stearoyl-1-acylglycerol-3-phosphate O-acyltransferase, EC 2.3.1.51
   1-octadecanoyl-sn-glycerol 3-phosphate + Stearoyl-CoA (n-C18:0CoA) -> Coenzyme A + 1,2-dioctadecanoyl-sn-glycerol 3-phosphate  (cytosol)
   Genes: WP_000965712.1 or WIU_RS07980
   MetaNetX MNXR94334

74. CDP-diacylglycerol synthetase (n-C18:0), EC 2.7.7.41
   CTP + proton + 1,2-dioctadecanoyl-sn-glycerol 3-phosphate -> CDP-1,2-dioctadecanoylglycerol + Diphosphate  (cytosol)
   Genes: WIU_RS21905 or WIU_RS16040 or WP_000922441.1
   MetaNetX MNXR82154

75. CDP-Diacylglycerol pyrophostatase (n-C18:0), EC 3.6.1.26
   CDP-1,2-dioctadecanoylglycerol + Water -> CMP + 2 proton + 1,2-dioctadecanoyl-sn-glycerol 3-phosphate  (cytosol)
   Genes: WP_001298413.1 or WIU_RS03375
   MetaNetX MNXR81886

76. Phosphatidylglycerol synthase (n-C18:0), EC 2.7.8.5
   CDP-1,2-dioctadecanoylglycerol + Glycerol 3-phosphate -> CMP + proton + Phosphatidylglycerophosphate (dioctadecanoyl, n-C18:0)  (cytosol)
   Genes: WIU_RS16045 or WP_001160187.1 or WIU_RS13890
   MetaNetX MNXR69698

77. phosphatidylglycerol phosphate phosphatase (n-C18:0), EC 3.1.3.27
   Water + Phosphatidylglycerophosphate (dioctadecanoyl, n-C18:0) -> Phosphatidylglycerol (dioctadecanoyl, n-C18:0) + hydrogenphosphate  (cytosol)
   Genes: (WIU_RS20620 or WP_000154049.1) or (WP_001256548.1 or WIU_RS16445)
   MetaNetX MNXR69686

78. Phosphatidylserine syntase (n-C18:0), EC 2.7.8.8
   CDP-1,2-dioctadecanoylglycerol + L-serine -> CMP + proton + phosphatidylserine (dioctadecanoyl, n-C18:0)  (cytosol)
   Genes: WIU_RS10170
   MetaNetX MNXR69817

79. Phosphatidylserine decarboxylase (n-C18:0), EC 4.1.1.65
   proton + phosphatidylserine (dioctadecanoyl, n-C18:0) -> Carbon dioxide + phosphatidylethanolamine (dioctadecanoyl, n-C18:0)  (cytosol)
   Genes: WIU_RS02055
   MetaNetX MNXR69806

80. 1-octadecanoyl-sn-glycerol 3-phosphate O-acyltransferase (n-C18:0), EC 2.3.1.51
   1-octadecanoyl-sn-glycerol 3-phosphate + Octadecanoyl-ACP (n-C18:0ACP) -> acyl carrier protein + 1,2-dioctadecanoyl-sn-glycerol 3-phosphate  (cytosol)
   Genes: WP_000965712.1 or WIU_RS07980
   MetaNetX MNXR81586

81. Lysophospholipase L1 (2-acylglycerophosphotidate, n-C18:0), EC 3.1.1.5
   1-octadecanoyl-sn-glycerol 3-phosphate + Water -> Glycerol 3-phosphate + proton + octadecanoate (n-C18:0)  (cytosol)
   Genes: WIU_RS03895 or WP_000487654.1
   MetaNetX MNXR69336

82. glycerol-3-phosphate acyltransferase (C18:1), EC 2.3.1.15
   Glycerol 3-phosphate + cis-octadec-11-enoyl-[acyl-carrier protein] (n-C18:1) -> 1-octadec-11-enoyl-sn-glycerol 3-phosphate + acyl carrier protein  (cytosol)
   Genes: (WP_001272796.1 or WIU_RS02725) or (WIU_RS07720 and WIU_RS17575)
   MetaNetX MNXR82928

83. 1-octadec-7-enoyl-sn-glycerol 3-phosphate O-acyltransferase (n-C18:1), EC 2.3.1.51
   1-octadec-11-enoyl-sn-glycerol 3-phosphate + cis-octadec-11-enoyl-[acyl-carrier protein] (n-C18:1) -> acyl carrier protein + 1,2-dioctadec-11-enoyl-sn-glycerol 3-phosphate  (cytosol)
   Genes: WP_000965712.1 or WIU_RS07980
   MetaNetX MNXR81588

84. CDP-diacylglycerol synthetase (n-C18:1), EC 2.7.7.41
   CTP + proton + 1,2-dioctadec-11-enoyl-sn-glycerol 3-phosphate -> CDP-1,2-dioctadec-11-enoylglycerol + Diphosphate  (cytosol)
   Genes: WP_000922441.1 or WIU_RS16040 or WIU_RS21905
   MetaNetX MNXR68654

85. CDP-Diacylglycerol pyrophostatase (n-C18:1), EC 3.6.1.26
   CDP-1,2-dioctadec-11-enoylglycerol + Water -> CMP + 2 proton + 1,2-dioctadec-11-enoyl-sn-glycerol 3-phosphate  (cytosol)
   Genes: WP_001298413.1 or WIU_RS03375
   MetaNetX MNXR68495

86. Phosphatidylglycerol synthase (n-C18:1), EC 2.7.8.5
   CDP-1,2-dioctadec-11-enoylglycerol + Glycerol 3-phosphate -> CMP + proton + Phosphatidylglycerophosphate (dioctadec-11-enoyl, n-C18:1)  (cytosol)
   Genes: WIU_RS16045 or WP_001160187.1 or WIU_RS13890
   MetaNetX MNXR69699

87. phosphatidylglycerol phosphate phosphatase (n-C18:1), EC 3.1.3.27
   Water + Phosphatidylglycerophosphate (dioctadec-11-enoyl, n-C18:1) -> Phosphatidylglycerol (dioctadec-11-enoyl, n-C18:1) + hydrogenphosphate  (cytosol)
   Genes: (WP_000154049.1 or WIU_RS20620) or (WIU_RS16445 or WP_001256548.1)
   MetaNetX MNXR69687

88. Phosphatidylserine syntase (n-C18:1), EC 2.7.8.8
   CDP-1,2-dioctadec-11-enoylglycerol + L-serine -> CMP + proton + phosphatidylserine (dioctadec-11-enoyl, n-C18:1)  (cytosol)
   Genes: WIU_RS10170
   MetaNetX MNXR69818

89. Phosphatidylserine decarboxylase (n-C18:1), EC 4.1.1.65
   proton + phosphatidylserine (dioctadec-11-enoyl, n-C18:1) -> Carbon dioxide + phosphatidylethanolamine (dioctadec-11-enoyl, n-C18:1)  (cytosol)
   Genes: WIU_RS02055
   MetaNetX MNXR69807

90. Lysophospholipase L1 (2-acylglycerophosphotidate, n-C18:1), EC 3.1.1.5
   1-octadec-11-enoyl-sn-glycerol 3-phosphate + Water -> Glycerol 3-phosphate + proton + octadecenoate (n-C18:1)  (cytosol)
   Genes: WIU_RS03895 or WP_000487654.1
   MetaNetX MNXR69337

91. anteisopentadecanoyl-glycerol-3-phosphate O-acyltransferase, EC 2.3.1.15
   fa4coa,Anteiso-C15:0 CoA Anteisopentadecanoyl-CoA + Glycerol 3-phosphate + proton -> 1-anteisopentadecanoyl-sn-glycerol 3-phosphate (12-methyl-tetradecanoyl, anteiso-C15) + Coenzyme A  (cytosol)
   Genes: (WIU_RS02725 or WP_001272796.1) or (WIU_RS17575 and WIU_RS07720)
   MetaNetX MNXR28666

92. anteisopentadecanoyl-1-acylglycerol-3-phosphate O-acyltransferase, EC 2.3.1.51
   1-anteisopentadecanoyl-sn-glycerol 3-phosphate (12-methyl-tetradecanoyl, anteiso-C15) + fa4coa,Anteiso-C15:0 CoA Anteisopentadecanoyl-CoA -> Coenzyme A + proton + 1,2-dianteisopentadecanoyl-sn-glycerol 3-phosphate (12-methyl-tetradecanoyl, anteiso-C15)  (cytosol)
   Genes: WP_000965712.1 or WIU_RS07980
   MetaNetX MNXR28675

93. anteisopentadecanoyl-phosphatidate cytidylyltransferase, EC 2.7.7.41
   CTP + proton + 1,2-dianteisopentadecanoyl-sn-glycerol 3-phosphate (12-methyl-tetradecanoyl, anteiso-C15) -> CDP-1,2-dianteisopentadecanoylglycerol (12-methyl-tetradecanoyl, anteiso-C15) + Diphosphate  (cytosol)
   Genes: WIU_RS21905 or WIU_RS16040 or WP_000922441.1
   MetaNetX MNXR80505

94. anteisopentadecanoyl-CDPdiacylglycerolsn-glycerol-3-phosphate 3-phosphatidyltransferase, EC 2.7.8.5
   CDP-1,2-dianteisopentadecanoylglycerol (12-methyl-tetradecanoyl, anteiso-C15) + Glycerol 3-phosphate -> CMP + proton + Phosphatidylglycerophosphate (12-methyl-tetradecanoyl, anteiso-C15)  (cytosol)
   Genes: WIU_RS16045 or WIU_RS13890 or WP_001160187.1
   MetaNetX MNXR28720

95. anteisopentadecanoyl-Phosphatidylglycerophosphate phosphohydrolase, EC 3.1.3.27
   Water + Phosphatidylglycerophosphate (12-methyl-tetradecanoyl, anteiso-C15) -> Phosphatidylglycerol (12-methyl-tetradecanoyl, anteiso-C15) + hydrogenphosphate  (cytosol)
   Genes: (WIU_RS20620 or WP_000154049.1) or (WP_001256548.1 or WIU_RS16445)
   MetaNetX MNXR28726

96. anteisopentadecanoyl-CDPdiacylglycerol-serine O-phosphatidyltransferase, EC 2.7.8.8
   CDP-1,2-dianteisopentadecanoylglycerol (12-methyl-tetradecanoyl, anteiso-C15) + L-serine -> CMP + proton + Phosphatidylserine (12-methyl-tetradecanoyl, anteiso-C15)  (cytosol)
   Genes: WIU_RS10170
   MetaNetX MNXR28687

97. anteisopentadecanoyl-phosphatidylserine decarboxylase, EC 4.1.1.65
   proton + Phosphatidylserine (12-methyl-tetradecanoyl, anteiso-C15) -> Carbon dioxide + Phosphatidylethanolamine (12-methyl-tetradecanoyl, anteiso-C15)  (cytosol)
   Genes: WIU_RS02055
   MetaNetX MNXR28693

98. anteisoheptadecanoyl-glycerol-3-phosphate O-acyltransferase, EC 2.3.1.15
   fa12coa,Anteiso-C17:0 CoA Anteisoheptadecanoyl-CoA + Glycerol 3-phosphate -> 1-anteisoheptadecanoyl-sn-glycerol 3-phosphate (14-methyl-hexadecanoyl, anteiso-C17) + Coenzyme A  (cytosol)
   Genes: (WP_001272796.1 or WIU_RS02725) or (WIU_RS07720 and WIU_RS17575)
   MetaNetX MNXR28663

99. anteisoheptadecanoyl-1-acylglycerol-3-phosphate O-acyltransferase, EC 2.3.1.51
   1-anteisoheptadecanoyl-sn-glycerol 3-phosphate (14-methyl-hexadecanoyl, anteiso-C17) + fa12coa,Anteiso-C17:0 CoA Anteisoheptadecanoyl-CoA -> Coenzyme A + 1,2-dianteisoheptadecanoyl-sn-glycerol 3-phosphate (14-methyl-hexadecanoyl, anteiso-C17)  (cytosol)
   Genes: WP_000965712.1 or WIU_RS07980
   MetaNetX MNXR28671

100. anteisoheptadecanoyl-phosphatidate cytidylyltransferase, EC 2.7.7.41
   CTP + proton + 1,2-dianteisoheptadecanoyl-sn-glycerol 3-phosphate (14-methyl-hexadecanoyl, anteiso-C17) -> CDP-1,2-dianteisoheptadecanoylglycerol (14-methyl-hexadecanoyl, anteiso-C17) + Diphosphate  (cytosol)
   Genes: WIU_RS21905 or WP_000922441.1 or WIU_RS16040
   MetaNetX MNXR80502

101. anteisoheptadecanoyl-CDPdiacylglycerolsn-glycerol-3-phosphate 3-phosphatidyltransferase, EC 2.7.8.5
   CDP-1,2-dianteisoheptadecanoylglycerol (14-methyl-hexadecanoyl, anteiso-C17) + Glycerol 3-phosphate -> CMP + proton + Phosphatidylglycerophosphate (14-methyl-hexadecanoyl, anteiso-C17)  (cytosol)
   Genes: WIU_RS16045 or WIU_RS13890 or WP_001160187.1
   MetaNetX MNXR28717

102. anteisoheptadecanoyl-Phosphatidylglycerophosphate phosphohydrolase, EC 3.1.3.27
   Water + Phosphatidylglycerophosphate (14-methyl-hexadecanoyl, anteiso-C17) -> Phosphatidylglycerol (14-methyl-hexadecanoyl, anteiso-C17) + hydrogenphosphate  (cytosol)
   Genes: (WP_000154049.1 or WIU_RS20620) or (WIU_RS16445 or WP_001256548.1)
   MetaNetX MNXR28723

103. anteisoheptadecanoyl-CDPdiacylglycerol-serine O-phosphatidyltransferase, EC 2.7.8.8
   CDP-1,2-dianteisoheptadecanoylglycerol (14-methyl-hexadecanoyl, anteiso-C17) + L-serine -> CMP + proton + Phosphatidylserine (14-methyl-hexadecanoyl, anteiso-C17)  (cytosol)
   Genes: WIU_RS10170
   MetaNetX MNXR28684

104. anteisoheptadecanoyl-phosphatidylserine decarboxylase, EC 4.1.1.65
   proton + Phosphatidylserine (14-methyl-hexadecanoyl, anteiso-C17) -> Carbon dioxide + Phosphatidylethanolamine (14-methyl-hexadecanoyl, anteiso-C17)  (cytosol)
   Genes: WIU_RS02055
   MetaNetX MNXR28690